One subsystem of Malus_domestica_SEED_model (dengxiao01/model_contorl), a genome-scale metabolic model of Malus domestica: 4 reactions and 10 genes.
The model file names no subsystems; reactions are grouped by the subsystem or pathway that their identifiers have in BiGG, VMH, KEGG or MetaCyc, so a group may be only a fragment of its pathway.

- 3 H+ + 3 Malonyl-CoA + 4-Coumaroyl-CoA → 4 CoA + 3 CO2 + Isosalipurpol in the cytosol_0. Malonyl-CoA:4-Coumaroyl-CoA malonyltransferase(cyclizing) (EC 2.3.1.74), encoded by MDP0000208899 or MDP0000686666 or MDP0000686661 or MDP0000137655 or MDP0000126567 or MDP0000302905 or MDP0000432621 or MDP0000287919 or MDP0000575740.
- 3 H+ + 3 Malonyl-CoA + 4-Coumaroyl-CoA → 4 CoA + 3 CO2 + Isosalipurpol in the nucleus_0. Malonyl-CoA:4-Coumaroyl-CoA malonyltransferase(cyclizing) (EC 2.3.1.74), encoded by MDP0000208899 or MDP0000686666 or MDP0000686661 or MDP0000137655 or MDP0000126567 or MDP0000302905 or MDP0000432621 or MDP0000287919 or MDP0000575740.
- 3 H+ + 3 Malonyl-CoA + 4-Coumaroyl-CoA → 4 CoA + 3 CO2 + Isosalipurpol in the endoplasmic_Reticulum_0. Malonyl-CoA:4-Coumaroyl-CoA malonyltransferase(cyclizing) (EC 2.3.1.74), encoded by MDP0000208899 or MDP0000686666 or MDP0000686661 or MDP0000137655 or MDP0000126567 or MDP0000302905 or MDP0000432621 or MDP0000287919 or MDP0000575740.
- NADPH + O2 + H+ + Naringenin → H2O + NADP + Eriodictyol in the endoplasmic_Reticulum_0. flavonoid,NADPH:oxygen oxidoreductase (3'-hydroxylating) (EC 1.14.13.21, 1.14.13.88), encoded by MDP0000190489.

Subsystem: Flavonoid biosynthesis